428 (emmaatlls/git_repository_emma): Transport
Organism: an organism or community that the file does not name
122 reactions and 110 genes.
The model file names no subsystems; reactions are grouped by the subsystem or pathway that their identifiers have in BiGG, VMH, KEGG or MetaCyc, so a group may be only a fragment of its pathway.

1. 2 Phosphoglycolate transport inout via proton symport
   2-Phosphoglycolate [extracellular space] + H+ [extracellular space] ⇌ 2-Phosphoglycolate [cytosol] + H+ [cytosol]

2. 3  AMP transport inout via proton symport
   3 AMP [extracellular space] + H+ [extracellular space] → 3 AMP [cytosol] + H+ [cytosol]

3. 3  CMP transport in via proton symport
   3 CMP [extracellular space] + H+ [extracellular space] → 3 CMP [cytosol] + H+ [cytosol]

4. 3  UMP transport in via proton symport
   3 UMP [extracellular space] + H+ [extracellular space] → 3 UMP [cytosol] + H+ [cytosol]

5. N-Acetyl-D-glucosamine transport via PEP:Pyr PTS
   N-Acetyl-D-glucosamine [extracellular space] + Phosphoenolpyruvate [cytosol] → N-Acetyl-D-glucosamine 6-phosphate [cytosol] + Pyruvate [cytosol]
   Genes: IHNGAE_00818 or (IHNGAE_00817 and IHNGAE_00818)

6. Galactose transport via PTS
   D-Galactose [extracellular space] + Phosphoenolpyruvate [cytosol] ⇌ D-Galactose 6-phosphate [cytosol] + Pyruvate [cytosol]
   Genes: IHNGAE_00817 and IHNGAE_00818

7. L-alanine transport via ABC system
   L-Alanine [extracellular space] + ATP [cytosol] + H2O [cytosol] → ADP [cytosol] + L-Alanine [cytosol] + H+ [cytosol] + Phosphate [cytosol]
   Genes: IHNGAE_02173 or IHNGAE_03318 or (IHNGAE_00086 and IHNGAE_00639 and IHNGAE_04185 and IHNGAE_04186 and IHNGAE_04188)

8. Arbutin transport via PEPPyr PTS
   Arbutin [extracellular space] + Phosphoenolpyruvate [cytosol] → Arbutin 6-phosphate [cytosol] + Pyruvate [cytosol]
   Genes: IHNGAE_00818 or (IHNGAE_00817 and IHNGAE_00818)

9. L-arabinose transport via proton symport
   L-Arabinose [extracellular space] + H+ [extracellular space] → L-Arabinose [cytosol] + H+ [cytosol]
   Genes: IHNGAE_05024

10. L-ascorbate transport via PEP:Pyr PTS
   L-Ascorbate [extracellular space] + Phosphoenolpyruvate [cytosol] → L-ascorbate-6-phosphate [cytosol] + Pyruvate [cytosol]
   Genes: IHNGAE_00817 and IHNGAE_00818

11. L-aspartate transport via ABC system, EC 3.6.3.21
   L-Aspartate [extracellular space] + ATP [cytosol] + H2O [cytosol] → ADP [cytosol] + L-Aspartate [cytosol] + H+ [cytosol] + Phosphate [cytosol]
   Genes: IHNGAE_02173 or IHNGAE_03318 or (IHNGAE_01697 and IHNGAE_03319) or (IHNGAE_01278 and IHNGAE_01279 and IHNGAE_04066)

12. Butanesulfonate transport via ABC system
   ATP [cytosol] + Butanesulfonate [extracellular space] + H2O [cytosol] → ADP [cytosol] + Butanesulfonate [cytosol] + H+ [cytosol] + Phosphate [cytosol]
   Genes: IHNGAE_03422

13. Calcium efflux  via ABC system, EC 3.6.3.8
   ATP [cytosol] + Calcium [cytosol] + H2O [cytosol] → ADP [cytosol] + Calcium [extracellular space] + H+ [cytosol] + Phosphate [cytosol]
   Genes: IHNGAE_03551

14. Choline transport via ABC system
   ATP [cytosol] + Choline [extracellular space] + H2O [cytosol] → ADP [cytosol] + Choline [cytosol] + H+ [cytosol] + Phosphate [cytosol]
   Genes: IHNGAE_03007 or IHNGAE_03304

15. Choline sulfate transport in via ABC system
   ATP [cytosol] + Choline sulfate [extracellular space] + H2O [cytosol] → ADP [cytosol] + Choline sulfate [cytosol] + H+ [cytosol] + Phosphate [cytosol]
   Genes: IHNGAE_03304

16. L-carnitine transport via ABC system
   ATP [cytosol] + L-Carnitine [extracellular space] + H2O [cytosol] → ADP [cytosol] + L-Carnitine [cytosol] + H+ [cytosol] + Phosphate [cytosol]
   Genes: IHNGAE_03304

17. Chromate transport out via proton antiport
   Chromate [cytosol] + H+ [extracellular space] → Chromate [extracellular space] + H+ [cytosol]
   Genes: IHNGAE_02880

18. L-cysteine transport via ABC system, EC 3.6.3.21
   ATP [cytosol] + L-Cysteine [extracellular space] + H2O [cytosol] → ADP [cytosol] + L-Cysteine [cytosol] + H+ [cytosol] + Phosphate [cytosol]
   Genes: IHNGAE_00538 or IHNGAE_02173 or IHNGAE_03318

19. Dipeptide transport via ABC system  ala asp
   Ala L asp L [extracellular space] + ATP [cytosol] + H2O [cytosol] → ADP [cytosol] + Ala L asp L [cytosol] + H+ [cytosol] + Phosphate [cytosol]
   Genes: IHNGAE_00144 and IHNGAE_01364

20. Dipeptide transport via ABC system  gly glu
   ATP [cytosol] + Gly glu L [extracellular space] + H2O [cytosol] → ADP [cytosol] + Gly glu L [cytosol] + H+ [cytosol] + Phosphate [cytosol]
   Genes: IHNGAE_00144 and IHNGAE_01364

21. Dipeptide transport via ABC system  met ala
   ATP [cytosol] + H2O [cytosol] + Met L ala L C8H16N2O3S [extracellular space] → ADP [cytosol] + H+ [cytosol] + Met L ala L C8H16N2O3S [cytosol] + Phosphate [cytosol]
   Genes: IHNGAE_00144 and IHNGAE_01364

22. Dipeptide transport via ABC system  gly asp
   ATP [cytosol] + Gly asp L [extracellular space] + H2O [cytosol] → ADP [cytosol] + Gly asp L [cytosol] + H+ [cytosol] + Phosphate [cytosol]
   Genes: IHNGAE_00144 and IHNGAE_01364

23. Dipeptide transport via ABC system  gly pro L
   ATP [cytosol] + Gly pro L C7H12N2O3 [extracellular space] + H2O [cytosol] → ADP [cytosol] + Gly pro L C7H12N2O3 [cytosol] + H+ [cytosol] + Phosphate [cytosol]
   Genes: IHNGAE_00144 and IHNGAE_01364

24. Dipeptide transport via ABC system  cgly
   ATP [cytosol] + Cys Gly [extracellular space] + H2O [cytosol] → ADP [cytosol] + Cys Gly [cytosol] + H+ [cytosol] + Phosphate [cytosol]
   Genes: IHNGAE_00144 and IHNGAE_01364

25. Dipeptide transport via ABC system  ala glu
   Ala L glu L [extracellular space] + ATP [cytosol] + H2O [cytosol] → ADP [cytosol] + Ala L glu L [cytosol] + H+ [cytosol] + Phosphate [cytosol]
   Genes: IHNGAE_00144 and IHNGAE_01364

26. Dipeptide transport via ABC system  gly asn
   ATP [cytosol] + Gly asn L [extracellular space] + H2O [cytosol] → ADP [cytosol] + Gly asn L [cytosol] + H+ [cytosol] + Phosphate [cytosol]
   Genes: IHNGAE_00144 and IHNGAE_01364

27. Ethanesulfonate transport via ABC system
   ATP [cytosol] + Ethanesulfonate [extracellular space] + H2O [cytosol] → ADP [cytosol] + Ethanesulfonate [cytosol] + H+ [cytosol] + Phosphate [cytosol]
   Genes: IHNGAE_03422

28. Iron (II) transport via ABC system
   ATP [cytosol] + Fe2+ [extracellular space] + H2O [cytosol] → ADP [cytosol] + Fe2+ [cytosol] + H+ [cytosol] + Phosphate [cytosol]
   Genes: IHNGAE_02269 or IHNGAE_03721 or IHNGAE_04483

29. Iron (III) transport via ABC system, EC 3.6.3.30
   ATP [cytosol] + Iron (Fe3+) [extracellular space] + H2O [cytosol] → ADP [cytosol] + Iron (Fe3+) [cytosol] + H+ [cytosol] + Phosphate [cytosol]
   Genes: IHNGAE_02267 or IHNGAE_03862

30. Formate transport in via proton symport
   Formate [extracellular space] + H+ [extracellular space] → Formate [cytosol] + H+ [cytosol]
   Genes: IHNGAE_02570

31. D-fructose transport via PEP:Pyr PTS
   D-Fructose [extracellular space] + Phosphoenolpyruvate [cytosol] → D-Fructose 1-phosphate [cytosol] + Pyruvate [cytosol]
   Genes: IHNGAE_00816 or IHNGAE_00818 or (IHNGAE_00024 and IHNGAE_00818) or (IHNGAE_00816 and IHNGAE_00818) or (IHNGAE_00817 and IHNGAE_00818) or (IHNGAE_00024 and IHNGAE_00817 and IHNGAE_00818)

32. Fumarate reversible transport via symport
   Fumarate [extracellular space] + H+ [extracellular space] → Fumarate [cytosol] + H+ [cytosol]
   Genes: IHNGAE_01669

33. D-galactonate transport via proton symport, reversible
   D-Galactonate [extracellular space] + H+ [extracellular space] → D-Galactonate [cytosol] + H+ [cytosol]
   Genes: IHNGAE_00815

34. Galactarate transport in via proton symport
   D Galactarate [extracellular space] + H+ [extracellular space] → D Galactarate [cytosol] + H+ [cytosol]

35. Galactitol transport via PEP:Pyr PTS
   Galactitol [extracellular space] + Phosphoenolpyruvate [cytosol] → Galactitol 1-phosphate [cytosol] + Pyruvate [cytosol]
   Genes: IHNGAE_00818 or (IHNGAE_00817 and IHNGAE_00818)

36. D-galacturonate transport via proton symport, reversible
   D-Galacturonate [extracellular space] + H+ [extracellular space] → D-Galacturonate [cytosol] + H+ [cytosol]
   Genes: IHNGAE_00815 or IHNGAE_03870

37. D galactose transport in via proton symport
   D-Galactose [extracellular space] + H+ [extracellular space] → D-Galactose [cytosol] + H+ [cytosol]
   Genes: IHNGAE_01770

38. D-glucosamine transport via PEP:Pyr PTS
   D-Glucosamine [extracellular space] + Phosphoenolpyruvate [cytosol] → D-Glucosamine 6-phosphate [cytosol] + Pyruvate [cytosol]
   Genes: IHNGAE_00817 and IHNGAE_00818

39. D-glucuronate transport via proton symport, reversible
   D-Glucuronate [extracellular space] + H+ [extracellular space] → D-Glucuronate [cytosol] + H+ [cytosol]
   Genes: IHNGAE_00815 or IHNGAE_03870

40. D-glucose transport via ABC system, EC 3.6.3.17
   ATP [cytosol] + D-Glucose [extracellular space] + H2O [cytosol] → ADP [cytosol] + D-Glucose [cytosol] + H+ [cytosol] + Phosphate [cytosol]
   Genes: IHNGAE_04313 or (IHNGAE_01560 and IHNGAE_04313) or (IHNGAE_04311 and IHNGAE_04313 and IHNGAE_04314)

41. D-glucose transport via PEP:Pyr PTS
   D-Glucose [extracellular space] + Phosphoenolpyruvate [cytosol] → D-Glucose 6-phosphate [cytosol] + Pyruvate [cytosol]
   Genes: IHNGAE_00818 or (IHNGAE_00816 and IHNGAE_00818) or (IHNGAE_00817 and IHNGAE_00818)

42. L-glutamine transport via ABC system, EC 3.6.3.21
   ATP [cytosol] + L-Glutamine [extracellular space] + H2O [cytosol] → ADP [cytosol] + L-Glutamine [cytosol] + H+ [cytosol] + Phosphate [cytosol]
   Genes: IHNGAE_01697 or IHNGAE_02173 or IHNGAE_03000 or IHNGAE_03318 or (IHNGAE_00537 and IHNGAE_01697)

43. L-glutamate transport via ABC system, EC 3.6.3.21
   ATP [cytosol] + L-Glutamate [extracellular space] + H2O [cytosol] → ADP [cytosol] + L-Glutamate [cytosol] + H+ [cytosol] + Phosphate [cytosol]
   Genes: IHNGAE_02173 or IHNGAE_03318 or (IHNGAE_00759 and IHNGAE_01697) or (IHNGAE_01697 and IHNGAE_03319) or (IHNGAE_01278 and IHNGAE_01279 and IHNGAE_04066)

44. Glycine betaine transport via ABC system
   ATP [cytosol] + Glycine betaine [extracellular space] + H2O [cytosol] → ADP [cytosol] + Glycine betaine [cytosol] + H+ [cytosol] + Phosphate [cytosol]
   Genes: IHNGAE_03007 or IHNGAE_03304 or IHNGAE_04128

45. Sn-Glycerol 3-phosphate transport via ABC system, EC 3.6.3.20
   ATP [cytosol] + Glycerol 3-phosphate [extracellular space] + H2O [cytosol] → ADP [cytosol] + Glycerol 3-phosphate [cytosol] + H+ [cytosol] + Phosphate [cytosol]
   Genes: IHNGAE_03687 or (IHNGAE_01370 and IHNGAE_03686 and IHNGAE_04313)

46. Glycine transport via ABC system
   ATP [cytosol] + Glycine [periplasm] + H2O [cytosol] → ADP [cytosol] + Glycine [cytosol] + H+ [cytosol] + Phosphate [cytosol]
   Genes: (IHNGAE_00638 and IHNGAE_03930) or (IHNGAE_02175 and IHNGAE_03615)

47. Glutathione transport
   ATP [cytosol] + Reduced glutathione [extracellular space] + H2O [cytosol] → ADP [cytosol] + Reduced glutathione [cytosol] + H+ [cytosol] + Phosphate [cytosol]
   Genes: IHNGAE_00318 or IHNGAE_00538 or IHNGAE_01697

48. H2s transport (diffusion)
   Hydrogen sulfide [cytosol] ⇌ Hydrogen sulfide [extracellular space]
   Genes: none (spontaneous)

49. Hexanesulfonate transport via ABC system
   ATP [cytosol] + H2O [cytosol] + Hexanesulfonate [extracellular space] → ADP [cytosol] + H+ [cytosol] + Hexanesulfonate [cytosol] + Phosphate [cytosol]
   Genes: IHNGAE_03422

50. Mercury transport
   Mercury charged 2 [extracellular space] ⇌ Mercury charged 2 [cytosol]
   Genes: IHNGAE_00447

51. L-histidine transport via ABC system, EC 3.6.3.21
   ATP [cytosol] + H2O [cytosol] + L-Histidine [extracellular space] → ADP [cytosol] + H+ [cytosol] + L-Histidine [cytosol] + Phosphate [cytosol]
   Genes: IHNGAE_01697 or IHNGAE_02173 or IHNGAE_03318

52. L-isoleucine transport via ABC system
   ATP [cytosol] + H2O [cytosol] + L-Isoleucine [extracellular space] → ADP [cytosol] + H+ [cytosol] + L-Isoleucine [cytosol] + Phosphate [cytosol]
   Genes: IHNGAE_02173 or IHNGAE_03318 or (IHNGAE_00086 and IHNGAE_00639 and IHNGAE_04185 and IHNGAE_04186 and IHNGAE_04188)

53. Inositol transport in via ABC transport
   ATP [cytosol] + H2O [cytosol] + Myo-Inositol [extracellular space] → ADP [cytosol] + H+ [cytosol] + Myo-Inositol [cytosol] + Phosphate [cytosol]
   Genes: IHNGAE_01370

54. Isethionate transport via ABC system
   ATP [cytosol] + H2O [cytosol] + Isethionate [extracellular space] → ADP [cytosol] + H+ [cytosol] + Isethionate [cytosol] + Phosphate [cytosol]
   Genes: IHNGAE_03422

55. Lactose transport via ABC system (import)
   ATP [cytosol] + H2O [cytosol] + Lactose [extracellular space] → ADP [cytosol] + H+ [cytosol] + Lactose [cytosol] + Phosphate [cytosol]
   Genes: IHNGAE_04313

56. Cysteate transport via ABC system
   L-Cysteate [extracellular space] + ATP [cytosol] + H2O [cytosol] → L-Cysteate [cytosol] + ADP [cytosol] + H+ [cytosol] + Phosphate [cytosol]
   Genes: IHNGAE_03422

57. L-leucine transport via ABC system
   ATP [cytosol] + H2O [cytosol] + L-Leucine [extracellular space] → ADP [cytosol] + H+ [cytosol] + L-Leucine [cytosol] + Phosphate [cytosol]
   Genes: IHNGAE_02173 or IHNGAE_03318 or (IHNGAE_00086 and IHNGAE_00639 and IHNGAE_04185 and IHNGAE_04186 and IHNGAE_04188)

58. L lysine transport out via proton antiport reversible
   H+ [extracellular space] + L-Lysine [cytosol] → H+ [cytosol] + L-Lysine [extracellular space]
   Genes: IHNGAE_00707 or IHNGAE_04874 or IHNGAE_05056

59. MALTHPabc
   ATP [cytosol] + H2O [cytosol] + Maltoheptaose [extracellular space] → ADP [cytosol] + H+ [cytosol] + Maltoheptaose [cytosol] + Phosphate [cytosol]
   Genes: IHNGAE_04311 and IHNGAE_04313 and IHNGAE_04314

60. Maltohexaose transport via ABC system
   ATP [cytosol] + H2O [cytosol] + Maltohexaose [extracellular space] → ADP [cytosol] + H+ [cytosol] + Maltohexaose [cytosol] + Phosphate [cytosol]
   Genes: IHNGAE_03685 and IHNGAE_05023

61. Maltotriose transport via ABC system, EC 3.6.3
   ATP [cytosol] + H2O [cytosol] + Maltotriose [extracellular space] → ADP [cytosol] + H+ [cytosol] + Maltotriose [cytosol] + Phosphate [cytosol]
   Genes: IHNGAE_03685 and IHNGAE_05023

62. Maltose transport via ABC system, EC 3.6.3.19
   ATP [cytosol] + H2O [cytosol] + Maltose [extracellular space] → ADP [cytosol] + H+ [cytosol] + Maltose [cytosol] + Phosphate [cytosol]
   Genes: IHNGAE_03685 or IHNGAE_04313 or IHNGAE_05023 or IHNGAE_05024 or (IHNGAE_01560 and IHNGAE_04313) or (IHNGAE_04311 and IHNGAE_04313 and IHNGAE_04314)

63. Maltose transport via PEP:Pyr PTS
   Maltose [extracellular space] + Phosphoenolpyruvate [cytosol] → Maltose 6'-phosphate [cytosol] + Pyruvate [cytosol]
   Genes: IHNGAE_00817 and IHNGAE_00818

64. D-mannose transport via PEP:Pyr PTS
   D-Mannose [extracellular space] + Phosphoenolpyruvate [cytosol] → D-Mannose 6-phosphate [cytosol] + Pyruvate [cytosol]
   Genes: IHNGAE_00816 or IHNGAE_00818 or (IHNGAE_00816 and IHNGAE_00818) or (IHNGAE_00817 and IHNGAE_00818)

65. D-methionine transport via ABC system
   ATP [cytosol] + H2O [cytosol] + D-Methionine [extracellular space] → ADP [cytosol] + H+ [cytosol] + D-Methionine [cytosol] + Phosphate [cytosol]
   Genes: IHNGAE_01984 or IHNGAE_03386

66. L methionine R oxide transport via ABC system
   ATP [cytosol] + H2O [cytosol] + L methionine R oxide [extracellular space] → ADP [cytosol] + H+ [cytosol] + L methionine R oxide [cytosol] + Phosphate [cytosol]
   Genes: IHNGAE_01984 or IHNGAE_03386

67. L methionine S oxide transport via ABC system
   ATP [cytosol] + H2O [cytosol] + L Methionine S oxide [extracellular space] → ADP [cytosol] + H+ [cytosol] + L Methionine S oxide [cytosol] + Phosphate [cytosol]
   Genes: IHNGAE_01984 or IHNGAE_03386

68. L-methionine transport via ABC system
   ATP [cytosol] + H2O [cytosol] + L-Methionine [extracellular space] → ADP [cytosol] + H+ [cytosol] + L-Methionine [cytosol] + Phosphate [cytosol]
   Genes: IHNGAE_01984 or IHNGAE_02173 or IHNGAE_03318 or IHNGAE_03385 or IHNGAE_03386

69. Magnesium transport in/out via permease (no H+)
   Magnesium [cytosol] ⇌ Magnesium [extracellular space]
   Genes: IHNGAE_00786 or IHNGAE_01761 or IHNGAE_02071

70. Mannitol transport via PEP:Pyr PTS
   D-Mannitol [extracellular space] + Phosphoenolpyruvate [cytosol] → D-Mannitol 1-phosphate [cytosol] + Pyruvate [cytosol]
   Genes: IHNGAE_00818 or (IHNGAE_00817 and IHNGAE_00818)

71. Manganese transport via ABC system, EC 3.6.3.35
   ATP [cytosol] + H2O [cytosol] + Manganese [extracellular space] → ADP [cytosol] + H+ [cytosol] + Manganese [cytosol] + Phosphate [cytosol]
   Genes: IHNGAE_00257 or IHNGAE_02510 or (IHNGAE_02509 and IHNGAE_02511)

72. Molybdate transport via ABC system, EC 3.6.3.29
   ATP [cytosol] + H2O [cytosol] + Molybdate [extracellular space] → ADP [cytosol] + H+ [cytosol] + Molybdate [cytosol] + Phosphate [cytosol]
   Genes: IHNGAE_01851 or IHNGAE_01861 or IHNGAE_03447 or (IHNGAE_01855 and IHNGAE_03447)

73. Methanesulfonate transport via ABC system
   ATP [cytosol] + H2O [cytosol] + Methanesulfonate [extracellular space] → ADP [cytosol] + H+ [cytosol] + Methanesulfonate [cytosol] + Phosphate [cytosol]
   Genes: IHNGAE_03422

74. Nickel transport in/out via permease(noH+)
   Nickel [cytosol] ⇌ Nickel [extracellular space]
   Genes: IHNGAE_00786

75. Nitrate transport in via proton symport
   H+ [extracellular space] + Nitrate [extracellular space] → H+ [cytosol] + Nitrate [cytosol]
   Genes: IHNGAE_01951

76. Octadecanoate transport via proton symport
   H+ [periplasm] + Octadecanoate (n-C18:0) [periplasm] → H+ [cytosol] + Octadecanoate (n-C18:0) [cytosol]
   Genes: IHNGAE_01492

77. Octadecenoate transport via proton symport
   H+ [periplasm] + Octadecenoate (n-C18:1) [periplasm] → H+ [cytosol] + Octadecenoate (n-C18:1) [cytosol]
   Genes: IHNGAE_01492

78. Phosphate transport via ABC system, EC 3.6.3.27
   ATP [cytosol] + H2O [cytosol] + Phosphate [extracellular space] → ADP [cytosol] + H+ [cytosol] + 2 Phosphate [cytosol]
   Genes: IHNGAE_01853

79. Phosphate transport in/out via three Na+ symporter
   3 Sodium [extracellular space] + Phosphate [extracellular space] → 3 Sodium [cytosol] + Phosphate [cytosol]
   Genes: IHNGAE_01917

80. Tripeptide Opp3 transport
   ATP [cytosol] + H2O [cytosol] + Proline-histidine-glutamine tripeptide [extracellular space] → ADP [cytosol] + H+ [cytosol] + Phosphate [cytosol] + Proline-histidine-glutamine tripeptide [cytosol]
   Genes: IHNGAE_01592

81. L-proline transport via ABC system
   ATP [cytosol] + H2O [cytosol] + L-Proline [extracellular space] → ADP [cytosol] + H+ [cytosol] + Phosphate [cytosol] + L-Proline [cytosol]
   Genes: IHNGAE_02173 or IHNGAE_03318 or IHNGAE_04128

82. Putrescine transport via ABC system, EC 3.6.3.31
   ATP [cytosol] + H2O [cytosol] + Putrescine [extracellular space] → ADP [cytosol] + H+ [cytosol] + Phosphate [cytosol] + Putrescine [cytosol]
   Genes: IHNGAE_03862 or IHNGAE_04079 or (IHNGAE_04079 and IHNGAE_04080) or (IHNGAE_02285 and IHNGAE_04079 and IHNGAE_04080)

83. Agmatine/putrescine antiporter (periplasm)
   Agmatine [periplasm] + Putrescine [cytosol] ⇌ Agmatine [cytosol] + Putrescine [periplasm]

84. L-rhamnose transport (ATP-dependent)
   ATP [cytosol] + H2O [cytosol] + L-Rhamnose [extracellular space] → ADP [cytosol] + H+ [cytosol] + Phosphate [cytosol] + L-Rhamnose [cytosol]
   Genes: IHNGAE_01364 and IHNGAE_01365

85. Tripeptide transport
   ATP [cytosol] + H2O [cytosol] + Serine-glutamine-glycine tripeptide [extracellular space] → ADP [cytosol] + H+ [cytosol] + Phosphate [cytosol] + Serine-glutamine-glycine tripeptide [cytosol]
   Genes: IHNGAE_01592

86. L-serine transport via ABC system (periplasm)
   ATP [cytosol] + H2O [cytosol] + L-Serine [periplasm] → ADP [cytosol] + H+ [cytosol] + Phosphate [cytosol] + L-Serine [cytosol]
   Genes: IHNGAE_00638 and IHNGAE_03930

87. SKMt2
   H+ [extracellular space] + Shikimate [extracellular space] → H+ [cytosol] + Shikimate [cytosol]
   Genes: IHNGAE_04775

88. Siderophore Mediated Iron Acquisition: Staphyloferrin A transport via ABC
   ATP [cytosol] + H2O [cytosol] + Iron bound extracellular staphyloferrin B [extracellular space] → ADP [cytosol] + Fe2+ [cytosol] + H+ [cytosol] + Phosphate [cytosol] + Staphyloferrin B [cytosol]
   Genes: IHNGAE_02269

89. Siderophore Mediated Iron Acquisition: Staphyloferrin B transport via ABC
   ATP [cytosol] + H2O [cytosol] + Iron bound extracellular staphyloferrin A [extracellular space] → ADP [cytosol] + Fe2+ [cytosol] + H+ [cytosol] + Phosphate [cytosol] + Staphyloferrin A [cytosol]
   Genes: IHNGAE_02269

90. Siderophore Mediated Iron Acquisition: Staphyloferrin A export
   ATP [cytosol] + H2O [cytosol] + Staphyloferrin A [cytosol] → ADP [cytosol] + H+ [cytosol] + Phosphate [cytosol] + Staphyloferrin A [extracellular space]
   Genes: IHNGAE_02269

91. STFRNAt
   Staphyloferrin A [cytosol] → Staphyloferrin A [extracellular space]
   Genes: IHNGAE_01008

92. Sulfate transport in via proton symport
   H+ [extracellular space] + Sulfate [extracellular space] → H+ [cytosol] + Sulfate [cytosol]
   Genes: IHNGAE_04328

93. Spermidine transport via ABC system, EC 3.6.3.31
   ATP [cytosol] + H2O [cytosol] + Spermidine [extracellular space] → ADP [cytosol] + H+ [cytosol] + Phosphate [cytosol] + Spermidine [cytosol]
   Genes: IHNGAE_03862 or IHNGAE_04079 or (IHNGAE_04079 and IHNGAE_04080)

94. Sucrose ABC transporter (periplasm)
   ATP [cytosol] + H2O [cytosol] + Sucrose [periplasm] → ADP [cytosol] + H+ [cytosol] + Phosphate [cytosol] + Sucrose [cytosol]
   Genes: IHNGAE_04311

95. Sucrose transport via PEP:Pyr PTS
   Phosphoenolpyruvate [cytosol] + Sucrose [extracellular space] → Pyruvate [cytosol] + Sucrose 6-phosphate [cytosol]
   Genes: IHNGAE_00818 or (IHNGAE_00817 and IHNGAE_00818)

96. Sulfoacetate transport via ABC system
   ATP [cytosol] + H2O [cytosol] + Sulfoacetate [extracellular space] → ADP [cytosol] + H+ [cytosol] + Phosphate [cytosol] + Sulfoacetate [cytosol]
   Genes: IHNGAE_03422

97. Sulfate transport via ABC system, EC 3.6.3.25
   ATP [cytosol] + H2O [cytosol] + Sulfate [extracellular space] → ADP [cytosol] + H+ [cytosol] + Phosphate [cytosol] + Sulfate [cytosol]
   Genes: IHNGAE_01370 or IHNGAE_03354 or IHNGAE_03447 or (IHNGAE_01855 and IHNGAE_03447) or (IHNGAE_02869 and IHNGAE_03016) or (IHNGAE_03354 and IHNGAE_03355 and IHNGAE_03356)

98. Sulfur diffusion
   Sulfur [extracellular space] ⇌ Sulfur [cytosol]
   Genes: none (spontaneous)

99. Tartrate/succinate antiporter
   Succinate [cytosol] + L-tartrate [extracellular space] ⇌ Succinate [extracellular space] + L-tartrate [cytosol]

100. Taurine transport via ABC system, EC 3.6.3.36
   ATP [cytosol] + H2O [cytosol] + Taurine [extracellular space] → ADP [cytosol] + H+ [cytosol] + Phosphate [cytosol] + Taurine [cytosol]
   Genes: IHNGAE_03325 or IHNGAE_03422 or (IHNGAE_03405 and IHNGAE_03454) or (IHNGAE_03453 and IHNGAE_03454)

101. Tricarballylate transport in via proton symport
   H+ [periplasm] + Tricarballylate [periplasm] → H+ [cytosol] + Tricarballylate [cytosol]

102. Trehalose  transport via ABC system
   ATP [cytosol] + H2O [cytosol] + Trehalose [extracellular space] → ADP [cytosol] + H+ [cytosol] + Phosphate [cytosol] + Trehalose [cytosol]
   Genes: IHNGAE_04311 and IHNGAE_04313 and IHNGAE_04314

103. Trehalose transport via PEP:Pyr PTS, EC 2.7.1.69
   Phosphoenolpyruvate [cytosol] + Trehalose [extracellular space] → Pyruvate [cytosol] + Alpha,alpha'-Trehalose 6-phosphate [cytosol]
   Genes: IHNGAE_00818 or (IHNGAE_00817 and IHNGAE_00818)

104. Thiosulfate transport via ABC system, EC 3.6.3.25
   ATP [cytosol] + H2O [cytosol] + Thiosulfate [extracellular space] → ADP [cytosol] + H+ [cytosol] + Phosphate [cytosol] + Thiosulfate [cytosol]
   Genes: IHNGAE_03447 or (IHNGAE_01855 and IHNGAE_03447) or (IHNGAE_02869 and IHNGAE_03016)

105. Uracil transport in via proton symport
   H+ [extracellular space] + Uracil [extracellular space] → H+ [cytosol] + Uracil [cytosol]
   Genes: IHNGAE_01453

106. L-valine transport via ABC system
   ATP [cytosol] + H2O [cytosol] + L-Valine [extracellular space] → ADP [cytosol] + H+ [cytosol] + Phosphate [cytosol] + L-Valine [cytosol]
   Genes: IHNGAE_02173 or IHNGAE_03318 or (IHNGAE_00086 and IHNGAE_00639 and IHNGAE_04185 and IHNGAE_04186 and IHNGAE_04188)

107. Xanthine transport in via proton symport
   H+ [extracellular space] + Xanthine [extracellular space] → H+ [cytosol] + Xanthine [cytosol]
   Genes: IHNGAE_01667

108. D-xylose transport via ABC system
   ATP [cytosol] + H2O [cytosol] + D-Xylose [extracellular space] → ADP [cytosol] + H+ [cytosol] + Phosphate [cytosol] + D-Xylose [cytosol]
   Genes: (IHNGAE_01365 and IHNGAE_04996) or (IHNGAE_02815 and IHNGAE_02817 and IHNGAE_04820)

109. D-xylose transport in via proton symport
   H+ [extracellular space] + D-Xylose [extracellular space] → H+ [cytosol] + D-Xylose [cytosol]
   Genes: IHNGAE_03407 or IHNGAE_05024

110. Zinc transport via ABC system, EC 3.6.3.5
   ATP [cytosol] + H2O [cytosol] + Zinc [extracellular space] → ADP [cytosol] + H+ [cytosol] + Phosphate [cytosol] + Zinc [cytosol]
   Genes: IHNGAE_04820

111. Acetoin transport via ABC system
   R Acetoin [extracellular space] + ATP [cytosol] + H2O [cytosol] → R Acetoin [cytosol] + ADP [cytosol] + H+ [cytosol] + Phosphate [cytosol]
   Genes: IHNGAE_02875 or (IHNGAE_02875 and IHNGAE_04242)

112. Acetoin efflux  via ABC system
   R Acetoin [cytosol] + ATP [cytosol] + H2O [cytosol] → R Acetoin [extracellular space] + ADP [cytosol] + H+ [cytosol] + Phosphate [cytosol]
   Genes: IHNGAE_02875 and IHNGAE_04242

113. Cobalt (Co+2) transport via diffusion (extracellular to cytoplasm)
   Co2+ [cytosol] ⇌ Co2+ [extracellular space]
   Genes: IHNGAE_00786 or IHNGAE_01761

114. Cobalt transport via ABC system
   ATP [cytosol] + Co2+ [extracellular space] + H2O [cytosol] → ADP [cytosol] + Co2+ [cytosol] + H+ [cytosol] + Phosphate [cytosol]
   Genes: IHNGAE_02374

115. Copper transport via ABC system, EC 3.6.3.4
   ATP [cytosol] + Copper [extracellular space] + H2O [cytosol] → ADP [cytosol] + Copper [cytosol] + H+ [cytosol] + Phosphate [cytosol]
   Genes: IHNGAE_02247 or IHNGAE_04664

116. Copper export via ATPase, EC 3.6.3.4
   ATP [cytosol] + Copper [cytosol] + H2O [cytosol] → ADP [cytosol] + Copper [extracellular space] + H+ [cytosol] + Phosphate [cytosol]
   Genes: IHNGAE_00447 or IHNGAE_02247 or IHNGAE_04664

117. D-ribose transport via ABC system, EC 3.6.3.17
   ATP [cytosol] + H2O [cytosol] + D-Ribose [extracellular space] → ADP [cytosol] + H+ [cytosol] + Phosphate [cytosol] + D-Ribose [cytosol]
   Genes: IHNGAE_02815 or IHNGAE_04313 or (IHNGAE_01560 and IHNGAE_04313) or (IHNGAE_01692 and IHNGAE_02474) or (IHNGAE_02474 and IHNGAE_02816) or (IHNGAE_00923 and IHNGAE_02474 and IHNGAE_02816) or (IHNGAE_01692 and IHNGAE_02475 and IHNGAE_02815) or (IHNGAE_02474 and IHNGAE_02679 and IHNGAE_02816) or (IHNGAE_04311 and IHNGAE_04313 and IHNGAE_04314)

118. D ribose transport out via ABC system
   ATP [cytosol] + H2O [cytosol] + D-Ribose [cytosol] → ADP [cytosol] + H+ [cytosol] + Phosphate [cytosol] + D-Ribose [extracellular space]
   Genes: IHNGAE_02474 and IHNGAE_02679 and IHNGAE_02816

Boundary reactions, extracellular space, both ways: Chloride; 1-deoxy-D-xylulose.

Boundary reactions, cytosol, leaves the system: Staphyloferrin B.

Boundary reactions, extracellular space, leaves the system: Tricarballylate.